Fatty acid biosynthesis in Toxoplasma gondii ME49
Subsystem of model_tgondii_dss (BioSystemsUM/merlinv4_paper), a genome-scale metabolic model of Toxoplasma gondii ME49. It holds 39 reactions and 18 genes.

1. ATP + Acetyl-CoA + HCO3- <=> ADP + Orthophosphate + Malonyl-CoA, EC 6.4.1.2
   ATP + HCO3- + Acetyl-CoA <=> ADP + Malonyl-CoA + Orthophosphate  (inside)
   Genes: ACC1 [TGME49_221320] or ACC2 [TGME49_218560]

2. Malonyl-CoA + Acyl-carrier protein <=> CoA + Malonyl-[acyl-carrier protein], EC 2.3.1.86, 2.3.1.85, 2.3.1.39
   Acyl-carrier protein + Malonyl-CoA <=> Malonyl-[acyl-carrier protein] + CoA  (inside)
   Genes: TGME49_225990

3. Acetyl-[acyl-carrier protein] + Malonyl-[acyl-carrier protein] <=> Acetoacetyl-[acp] + CO2 + Acyl-carrier protein, EC 2.3.1.179, 2.3.1.86, 2.3.1.85, 2.3.1.41
   Acetyl-[acyl-carrier protein] + Malonyl-[acyl-carrier protein] <=> Acyl-carrier protein + Acetoacetyl-[acp] + CO2  (inside)
   Genes: TGME49_293590

4. Butyryl-[acp] + Malonyl-[acyl-carrier protein] <=> 3-Oxohexanoyl-[acp] + CO2 + Acyl-carrier protein, EC 2.3.1.179, 2.3.1.86, 2.3.1.85, 2.3.1.41
   Butyryl-[acp] + Malonyl-[acyl-carrier protein] <=> Acyl-carrier protein + 3-Oxohexanoyl-[acp] + CO2  (inside)
   Genes: TGME49_293590

5. Hexadecanoyl-[acp] + Malonyl-[acyl-carrier protein] <=> 3-Oxostearoyl-[acp] + Acyl-carrier protein + CO2, EC 2.3.1.199, 2.3.1.179, 2.3.1.41
   Malonyl-[acyl-carrier protein] + Hexadecanoyl-[acp] <=> Acyl-carrier protein + 3-Oxostearoyl-[acp] + CO2  (inside)
   Genes: TGME49_242380 or TGME49_205350 or TGME49_253880 or TGME49_293590

6. Tetradecanoyl-[acp] + Malonyl-[acyl-carrier protein] <=> 3-Oxohexadecanoyl-[acp] + CO2 + Acyl-carrier protein, EC 2.3.1.179, 2.3.1.86, 2.3.1.85, 2.3.1.41
   Tetradecanoyl-[acp] + Malonyl-[acyl-carrier protein] <=> 3-Oxohexadecanoyl-[acp] + Acyl-carrier protein + CO2  (inside)
   Genes: TGME49_293590

7. Dodecanoyl-[acyl-carrier protein] + Malonyl-[acyl-carrier protein] <=> 3-Oxotetradecanoyl-[acp] + CO2 + Acyl-carrier protein, EC 2.3.1.179, 2.3.1.86, 2.3.1.85, 2.3.1.41
   Malonyl-[acyl-carrier protein] + Dodecanoyl-[acyl-carrier protein] <=> Acyl-carrier protein + 3-Oxotetradecanoyl-[acp] + CO2  (inside)
   Genes: TGME49_293590

8. Hexanoyl-[acp] + Malonyl-[acyl-carrier protein] <=> 3-Oxooctanoyl-[acp] + CO2 + Acyl-carrier protein, EC 2.3.1.179, 2.3.1.86, 2.3.1.85, 2.3.1.41
   Hexanoyl-[acp] + Malonyl-[acyl-carrier protein] <=> 3-Oxooctanoyl-[acp] + Acyl-carrier protein + CO2  (inside)
   Genes: TGME49_293590

9. Acyl-[acyl-carrier protein] + Malonyl-[acyl-carrier protein] <=> 3-Oxoacyl-[acyl-carrier protein] + CO2 + Acyl-carrier protein, EC 2.3.1.179, 2.3.1.41
   Malonyl-[acyl-carrier protein] + Acyl-[acyl-carrier protein] <=> Acyl-carrier protein + 3-Oxoacyl-[acyl-carrier protein] + CO2  (inside)
   Genes: TGME49_293590

10. Decanoyl-[acp] + Malonyl-[acyl-carrier protein] <=> 3-Oxododecanoyl-[acp] + CO2 + Acyl-carrier protein, EC 2.3.1.179, 2.3.1.86, 2.3.1.85, 2.3.1.41
   Decanoyl-[acp] + Malonyl-[acyl-carrier protein] <=> Acyl-carrier protein + 3-Oxododecanoyl-[acp] + CO2  (inside)
   Genes: TGME49_293590

11. Octanoyl-[acp] + Malonyl-[acyl-carrier protein] <=> 3-Oxodecanoyl-[acp] + CO2 + Acyl-carrier protein, EC 2.3.1.179, 2.3.1.86, 2.3.1.85, 2.3.1.41
   Malonyl-[acyl-carrier protein] + Octanoyl-[acp] <=> Acyl-carrier protein + CO2 + 3-Oxodecanoyl-[acp]  (inside)
   Genes: TGME49_293590

12. (3R)-3-Hydroxydecanoyl-[acyl-carrier protein] + NADP+ <=> 3-Oxodecanoyl-[acp] + NADPH, EC 1.1.1.100, 2.3.1.86, 2.3.1.85
   NADP+ + (3R)-3-Hydroxydecanoyl-[acyl-carrier protein] <=> NADPH + 3-Oxodecanoyl-[acp]  (inside)
   Genes: TGME49_217740

13. (R)-3-Hydroxydodecanoyl-[acp] + NADP+ <=> 3-Oxododecanoyl-[acp] + NADPH + H+, EC 1.1.1.100, 2.3.1.86, 2.3.1.85
   NADP+ + (R)-3-Hydroxydodecanoyl-[acp] <=> H+ + 3-Oxododecanoyl-[acp] + NADPH  (inside)
   Genes: TGME49_217740

14. (3R)-3-Hydroxyacyl-[acyl-carrier protein] + NADP+ <=> 3-Oxoacyl-[acyl-carrier protein] + NADPH + H+, EC 1.1.1.100
   NADP+ + (3R)-3-Hydroxyacyl-[acyl-carrier protein] <=> H+ + NADPH + 3-Oxoacyl-[acyl-carrier protein]  (inside)
   Genes: TGME49_269400 or TGME49_217740 or TGME49_313050

15. (3R)-3-Hydroxyoctanoyl-[acyl-carrier protein] + NADP+ <=> 3-Oxooctanoyl-[acp] + NADPH + H+, EC 1.1.1.100, 2.3.1.86, 2.3.1.85
   NADP+ + (3R)-3-Hydroxyoctanoyl-[acyl-carrier protein] <=> 3-Oxooctanoyl-[acp] + H+ + NADPH  (inside)
   Genes: TGME49_217740

16. (3R)-3-Hydroxytetradecanoyl-[acyl-carrier protein] + NADP+ <=> 3-Oxotetradecanoyl-[acp] + NADPH + H+, EC 1.1.1.100, 2.3.1.86, 2.3.1.85
   NADP+ + (3R)-3-Hydroxytetradecanoyl-[acyl-carrier protein] <=> H+ + NADPH + 3-Oxotetradecanoyl-[acp]  (inside)
   Genes: TGME49_217740

17. (3R)-3-Hydroxypalmitoyl-[acyl-carrier protein] + NADP+ <=> 3-Oxohexadecanoyl-[acp] + NADPH + H+, EC 1.1.1.100, 2.3.1.86, 2.3.1.85
   NADP+ + (3R)-3-Hydroxypalmitoyl-[acyl-carrier protein] <=> 3-Oxohexadecanoyl-[acp] + H+ + NADPH  (inside)
   Genes: TGME49_217740

18. 3-Oxostearoyl-[acp] + NADPH + H+ <=> (R)-3-Hydroxyoctadecanoyl-[acp] + NADP+, EC 1.1.1.100
   H+ + NADPH + 3-Oxostearoyl-[acp] <=> (R)-3-Hydroxyoctadecanoyl-[acp] + NADP+  (inside)
   Genes: TGME49_269400 or TGME49_217740 or TGME49_313050

19. (R)-3-Hydroxyhexanoyl-[acp] + NADP+ <=> 3-Oxohexanoyl-[acp] + NADPH + H+, EC 1.1.1.100, 2.3.1.86, 2.3.1.85
   NADP+ + (R)-3-Hydroxyhexanoyl-[acp] <=> H+ + NADPH + 3-Oxohexanoyl-[acp]  (inside)
   Genes: TGME49_217740

20. (3R)-3-Hydroxybutanoyl-[acyl-carrier protein] + NADP+ <=> Acetoacetyl-[acp] + NADPH + H+, EC 1.1.1.100, 2.3.1.86, 2.3.1.85
   NADP+ + (3R)-3-Hydroxybutanoyl-[acyl-carrier protein] <=> H+ + Acetoacetyl-[acp] + NADPH  (inside)
   Genes: TGME49_217740

21. Acetyl-CoA + Malonyl-[acyl-carrier protein] <=> Acetoacetyl-[acp] + CoA + CO2, EC 2.3.1.180
   Malonyl-[acyl-carrier protein] + Acetyl-CoA <=> Acetoacetyl-[acp] + CO2 + CoA  (inside)
   Genes: TGME49_231890

22. Butyryl-[acp] + NAD+ <=> But-2-enoyl-[acyl-carrier protein] + NADH + H+, EC 1.3.1.9
   Butyryl-[acp] + NAD+ <=> H+ + But-2-enoyl-[acyl-carrier protein] + NADH  (inside)
   Genes: ENR [TGME49_251930]

23. (3R)-3-Hydroxybutanoyl-[acyl-carrier protein] <=> But-2-enoyl-[acyl-carrier protein] + H2O, EC 4.2.1.59, 2.3.1.86, 2.3.1.85
   (3R)-3-Hydroxybutanoyl-[acyl-carrier protein] <=> H2O + But-2-enoyl-[acyl-carrier protein]  (inside)
   Genes: TGME49_321570

24. (3R)-3-Hydroxydecanoyl-[acyl-carrier protein] <=> trans-Dec-2-enoyl-[acp] + H2O, EC 4.2.1.59, 2.3.1.86, 2.3.1.85
   (3R)-3-Hydroxydecanoyl-[acyl-carrier protein] <=> H2O + trans-Dec-2-enoyl-[acp]  (inside)
   Genes: TGME49_321570

25. Decanoyl-[acp] + NAD+ <=> trans-Dec-2-enoyl-[acp] + NADH + H+, EC 1.3.1.9
   Decanoyl-[acp] + NAD+ <=> H+ + NADH + trans-Dec-2-enoyl-[acp]  (inside)
   Genes: ENR [TGME49_251930]

26. ATP + Hexadecanoic acid + CoA <=> AMP + Palmitoyl-CoA + Diphosphate, EC 6.2.1.3
   ATP + Hexadecanoic acid + CoA <=> Diphosphate + AMP + Palmitoyl-CoA  (inside)
   Genes: TGME49_297220 or TGME49_247760 or TGME49_243800 or TGME49_310150 or TGME49_310080

27. Hexanoyl-[acp] + NAD+ <=> trans-Hex-2-enoyl-[acp] + NADH + H+, EC 1.3.1.9
   Hexanoyl-[acp] + NAD+ <=> H+ + trans-Hex-2-enoyl-[acp] + NADH  (inside)
   Genes: ENR [TGME49_251930]

28. (R)-3-Hydroxyhexanoyl-[acp] <=> trans-Hex-2-enoyl-[acp] + H2O, EC 4.2.1.59, 2.3.1.86, 2.3.1.85
   (R)-3-Hydroxyhexanoyl-[acp] <=> H2O + trans-Hex-2-enoyl-[acp]  (inside)
   Genes: TGME49_321570

29. (3R)-3-Hydroxytetradecanoyl-[acyl-carrier protein] <=> trans-Tetradec-2-enoyl-[acp] + H2O, EC 4.2.1.59, 2.3.1.86, 2.3.1.85
   (3R)-3-Hydroxytetradecanoyl-[acyl-carrier protein] <=> H2O + trans-Tetradec-2-enoyl-[acp]  (inside)
   Genes: TGME49_321570

30. Tetradecanoyl-[acp] + NAD+ <=> trans-Tetradec-2-enoyl-[acp] + NADH + H+, EC 1.3.1.9
   Tetradecanoyl-[acp] + NAD+ <=> H+ + trans-Tetradec-2-enoyl-[acp] + NADH  (inside)
   Genes: ENR [TGME49_251930]

31. (3R)-3-Hydroxyoctanoyl-[acyl-carrier protein] <=> trans-Oct-2-enoyl-[acp] + H2O, EC 4.2.1.59, 2.3.1.86, 2.3.1.85
   (3R)-3-Hydroxyoctanoyl-[acyl-carrier protein] <=> H2O + trans-Oct-2-enoyl-[acp]  (inside)
   Genes: TGME49_321570

32. Octanoyl-[acp] + NAD+ <=> trans-Oct-2-enoyl-[acp] + NADH + H+, EC 1.3.1.9
   NAD+ + Octanoyl-[acp] <=> H+ + NADH + trans-Oct-2-enoyl-[acp]  (inside)
   Genes: ENR [TGME49_251930]

33. ATP + Long-chain fatty acid + CoA <=> AMP + Diphosphate + Long-chain acyl-CoA, EC 6.2.1.3
   Long-chain fatty acid + ATP + CoA <=> Diphosphate + Long-chain acyl-CoA + AMP  (inside)
   Genes: TGME49_297220 or TGME49_243800 or TGME49_310080 or TGME49_310150 or TGME49_247760

34. Dodecanoyl-[acyl-carrier protein] + NAD+ <=> trans-Dodec-2-enoyl-[acp] + NADH + H+, EC 1.3.1.9
   NAD+ + Dodecanoyl-[acyl-carrier protein] <=> H+ + NADH + trans-Dodec-2-enoyl-[acp]  (inside)
   Genes: ENR [TGME49_251930]

35. (R)-3-Hydroxydodecanoyl-[acp] <=> trans-Dodec-2-enoyl-[acp] + H2O, EC 4.2.1.59, 2.3.1.86, 2.3.1.85
   (R)-3-Hydroxydodecanoyl-[acp] <=> H2O + trans-Dodec-2-enoyl-[acp]  (inside)
   Genes: TGME49_321570

36. (2E)-Octadecenoyl-[acp] + NADH + H+ <=> Octadecanoyl-[acyl-carrier protein] + NAD+, EC 1.3.1.9
   H+ + (2E)-Octadecenoyl-[acp] + NADH <=> Octadecanoyl-[acyl-carrier protein] + NAD+  (inside)
   Genes: ENR [TGME49_251930]

37. Hexadecanoyl-[acp] + NAD+ <=> trans-Hexadec-2-enoyl-[acp] + NADH + H+, EC 1.3.1.9
   NAD+ + Hexadecanoyl-[acp] <=> H+ + trans-Hexadec-2-enoyl-[acp] + NADH  (inside)
   Genes: ENR [TGME49_251930]

38. (3R)-3-Hydroxypalmitoyl-[acyl-carrier protein] <=> trans-Hexadec-2-enoyl-[acp] + H2O, EC 4.2.1.59, 2.3.1.86, 2.3.1.85
   (3R)-3-Hydroxypalmitoyl-[acyl-carrier protein] <=> H2O + trans-Hexadec-2-enoyl-[acp]  (inside)
   Genes: TGME49_321570

39. (3R)-3-Hydroxyacyl-[acyl-carrier protein] <=> trans-2,3-Dehydroacyl-[acyl-carrier protein] + H2O, EC 4.2.1.59
   (3R)-3-Hydroxyacyl-[acyl-carrier protein] <=> H2O + trans-2,3-Dehydroacyl-[acyl-carrier protein]  (inside)
   Genes: TGME49_321570